De Novo Triacylglycerol Biosynthesis TG(18:4(6Z,9Z,12Z,15Z)/18:4(6Z,9Z,12Z,15Z)/24:0) (SMP0091301, PW092321)

Organism: Rattus norvegicus
Category: Metabolic

Summary
A triglyceride (TG, triacylglycerol, TAG, or triacylglyceride) is an ester derived from glycerol and three fatty acids. Triglycerides are the main constituents of body fat in humans and other animals, as well as vegetable fat. They are also present in the blood to enable the bidirectional transference of adipose fat and blood glucose from the liver, and are a major component of human skin oils (Wikipedia). De novo biosynthesis of triglycerides is also known as the phosphatidic acid pathway, and it is mainly associated with the liver and adipose tissue. All membrane-localized enzymes are coloured dark green in the image. First, dihydroxyacetone phosphate (or glycerone phosphate) from glycolysis is used by the cytosolic enzyme glycerol-3-phosphate dehydrogenase [NAD(+)] to synthesize sn-glycerol 3-phosphate. Second, the mitochondrial outer membrane enzyme glycerol-3-phosphate acyltransferase esterifies an acyl-group to the sn-1 position of sn-glycerol 3-phosphate to form 1-acyl-sn-glycerol 3-phosphate (lysophosphatidic acid or LPA). The next three steps are localized to the endoplasmic reticulum membrane. The enzyme 1-acyl-sn-glycerol-3-phosphate acyltransferase converts LPA into phosphatidic acid (1,2-diacyl-sn-glycerol 3-phosphate) by esterifying an acyl-group to the sn-2 position of the glycerol backbone. Next, magnesium-dependent phosphatidate phosphatase catalyzes the conversion of phosphatidic acid into diacylglycerol. Last, the enzyme diacylglycerol O-acyltransferase synthesizes triacylglycerol from diacylglycerol and a fatty acyl-CoA.

Proteins
Glycerol-3-phosphate dehydrogenase [NAD(+)] (Gpd1l, D3ZAP9); Glycerol-3-phosphate acyltransferase 2, mitochondrial (Gpat2, D3ZI76); 1-acylglycerol-3-phosphate O-acyltransferase 1; Lipin 2; Diacylglycerol O-acyltransferase 1 (Dgat1, Q9ERM3)

Metabolites
Coenzyme A; DG(18:4(6Z,9Z,12Z,15Z)/18:4(6Z,9Z,12Z,15Z)/0:0); Dihydroxyacetone phosphate; Glycerol 3-phosphate; Hydrogen Ion; LPA(18:4(6Z,9Z,12Z,15Z)/0:0); NAD; NADH; PA(18:4(6Z,9Z,12Z,15Z)/18:4(6Z,9Z,12Z,15Z)); Phosphate; Stearidonoyl-CoA; TG(18:4(6Z,9Z,12Z,15Z)/18:4(6Z,9Z,12Z,15Z)/24:0); Tetracosanoyl-CoA; Water

Reactions and transport
1. NADH + Dihydroxyacetone phosphate + Hydrogen Ion => NAD + Glycerol 3-phosphate; catalysed by Glycerol-3-phosphate dehydrogenase [NAD(+)], cytoplasmic (Gpd1l)
2. Glycerol 3-phosphate + Stearidonoyl-CoA => Coenzyme A + LPA(18:4(6Z,9Z,12Z,15Z)/0:0); catalysed by Glycerol-3-phosphate acyltransferase 2, mitochondrial (Gpat2)
3. Transport: LPA(18:4(6Z,9Z,12Z,15Z)/0:0) [Mitochondrial Outer Membrane] => LPA(18:4(6Z,9Z,12Z,15Z)/0:0) [Endoplasmic Reticulum Membrane]
4. LPA(18:4(6Z,9Z,12Z,15Z)/0:0) + Stearidonoyl-CoA => Coenzyme A + PA(18:4(6Z,9Z,12Z,15Z)/18:4(6Z,9Z,12Z,15Z)); catalysed by 1-acylglycerol-3-phosphate O-acyltransferase 1
5. Water + PA(18:4(6Z,9Z,12Z,15Z)/18:4(6Z,9Z,12Z,15Z)) => DG(18:4(6Z,9Z,12Z,15Z)/18:4(6Z,9Z,12Z,15Z)/0:0) + Phosphate; catalysed by Lipin 2
6. Tetracosanoyl-CoA + DG(18:4(6Z,9Z,12Z,15Z)/18:4(6Z,9Z,12Z,15Z)/0:0) => Coenzyme A + TG(18:4(6Z,9Z,12Z,15Z)/18:4(6Z,9Z,12Z,15Z)/24:0); catalysed by Diacylglycerol O-acyltransferase (Dgat1)

Linked pathways
Glycolysis via Dihydroxyacetone phosphate